Universal-model-MNXref-balanced (pwendering/COMMIT): Reactions with no subsystem (part 35 of 79)
Organism: an organism or community that the file does not name
21233 reactions.

- 2 H(+) + (1E)-4-oxobut-1-ene-1,2,4-tricarboxylate <-> O2 + 3,4,5-trihydroxybenzoate in the cytosol. MNXR126353_c, no gene assigned.
- 2-oxo-2H-pyran-4,6-dicarboxylate + H2O <-> H(+) + 4-carboxy-2-hydroxyhexa-2,4-dienedioic acid in the cytosol. MNXR134426_c, no gene assigned.
- 4-Carboxy-2-oxo-3-hexenedioate <-> 4-carboxy-2-hydroxyhexa-2,4-dienedioic acid in the cytosol. MNXR142036_c, no gene assigned.
- (1E)-4-oxobut-1-ene-1,2,4-tricarboxylate <-> 4-carboxy-2-hydroxyhexa-2,4-dienedioic acid in the cytosol. MNXR142273_c, no gene assigned.
- 4-carboxy-2-hydroxy-cis,cis-muconate + H2O <-> 2-hydroxy-4-oxobutane-1,2,4-tricarboxylate in the cytosol. MNXR108868_c, no gene assigned.
- 2-hydroxy-4-oxobutane-1,2,4-tricarboxylate <-> (1E)-4-oxobut-1-ene-1,2,4-tricarboxylate + H2O in the cytosol. MNXR139280_c, no gene assigned.
- 2-oxo-2H-pyran-4,6-dicarboxylate + H2O <-> H(+) + (1E)-4-oxobut-1-ene-1,2,4-tricarboxylate in the cytosol. MNXR125611_c, no gene assigned.
- 4-carboxy-2-hydroxy-cis,cis-muconate <-> (1E)-4-oxobut-1-ene-1,2,4-tricarboxylate in the cytosol. MNXR126354_c, no gene assigned.
- 2-hydroxy-4-oxobutane-1,2,4-tricarboxylate <-> H2O + 4-Carboxy-2-oxo-3-hexenedioate in the cytosol. MNXR139306_c, no gene assigned.
- 4-carboxy-2-hydroxy-cis,cis-muconate <-> 4-Carboxy-2-oxo-3-hexenedioate in the cytosol. MNXR139281_c, no gene assigned.
- H2O + NADP(+) + 1-methyl-4-phenyl-1,2,3,6-tetrahydropyridine N-oxide <-> O2 + NADPH + 1-methyl-4-phenyl-1,2,3,6-tetrahydropyridine in the cytosol. MNXR108946_c, no gene assigned.
- H(+) + methanol + 1-methyl-4-phenyl-1,2,3,6-tetrahydropyridine N-oxide <-> O2 + 1-methyl-4-phenyl-1,2,3,6-tetrahydropyridine + methane in the cytosol. MNXR134450_c, no gene assigned.
- methanol + H2O + a 1,4-benzoquinone <-> O2 + a 1,4-benzoquinol + methane in the cytosol. MNXR126473_c, no gene assigned.
- beta-nicotinamide D-riboside + a 1,4-benzoquinol <-> H(+) + 1-(beta-D-ribofuranosyl)-1,4-dihydronicotinamide + a 1,4-benzoquinone in the cytosol. MNXR125681_c, no gene assigned.
- H(+) + a 1,4-benzoquinol + a fatty acid <-> H2O + an aldehyde + a 1,4-benzoquinone in the cytosol. MNXR125748_c, no gene assigned.
- an aldehyde + glycerol <-> a 1-(1-hydroxyalkyl)-sn-glycerol in the cytosol. MNXR111918_c, no gene assigned.
- 1-O-(1,2-saturated-alkyl)-sn-glycerol + O2 + (6R)-5,6,7,8-tetrahydrobiopterin <-> H2O + a 1-(1-hydroxyalkyl)-sn-glycerol + L-erythro-7,8-dihydrobiopterin in the cytosol. MNXR144279_c, no gene assigned.
- H(+) + sepiapterin + NADPH <-> NADP(+) + L-erythro-7,8-dihydrobiopterin in the cytosol. MNXR140995_c, no gene assigned.
- H(+) + 15-oxo-prostaglandin E1 + NADPH <-> prostaglandin E1 + NADP(+) in the cytosol. MNXR108961_c, no gene assigned.
- H(+) + NADH + 15-oxo-prostaglandin E1 <-> prostaglandin E1 + NAD(+) in the cytosol. MNXR125879_c, no gene assigned.
- prostaglandin E1 <-> prostaglandin H1 in the cytosol. MNXR129102_c, no gene assigned.
- Prostge1 <-> prostaglandin H1 in the cytosol. MNXR103985_c, no gene assigned.
- AH2 + prostaglandin G1 <-> H2O + A + prostaglandin H1 in the cytosol. MNXR129101_c, no gene assigned.
- heptadecanoyl-CoA + AH2 + O2 <-> (9Z)-heptadecenoyl-CoA + 2 H2O + A in the cytosol. MNXR126971_c, no gene assigned.
- (9Z)-heptadecenoyl-CoA + AH2 + O2 <-> (9Z,12Z)-heptadecadienoyl-CoA + 2 H2O + A in the cytosol. MNXR127886_c, no gene assigned.
- pentadecanoyl-CoA + AH2 + O2 <-> (9Z)-pentadecenoyl-CoA + 2 H2O + A in the cytosol. MNXR126972_c, no gene assigned.
- (9Z)-pentadecenoyl-CoA + AH2 + O2 <-> (9Z,12Z)-pentadecadienoyl-CoA + 2 H2O + A in the cytosol. MNXR127885_c, no gene assigned.
- (9Z,12Z,15Z,18Z,21Z)-tetracosapentaenoyl-CoA + AH2 + O2 <-> 2 H2O + A + (6Z,9Z,12Z,15Z,18Z,21Z)-tetracosahexaenoyl-CoA in the cytosol. MNXR126979_c, no gene assigned.
- NH4(+) + AH2 + 3-hydroxypyruvate <-> H2O + A + D-serine in the cytosol. MNXR126984_c, no gene assigned.
- (6Z)-hexadecenoyl-CoA + 2 H2O + A <-> AH2 + O2 + hexadecanoyl-CoA in the cytosol. MNXR126985_c, no gene assigned.
- N(6)-L-threonylcarbamoyladenosine 5'-phosphate residue + S-adenosyl-L-methionine + AH2 + thiol group <-> H(+) + 2-thio-N(6)-L-threonylcarbamoyladenine residue + 5'-deoxyadenosine + A + H group + L-methionine in the cytosol. MNXR126995_c, no gene assigned.
- 2-thio-N(6)-L-threonylcarbamoyladenine residue + S-adenosyl-L-methionine <-> H(+) + 2-methylthio-N(6)-L-threonylcarbamoyladenine residue + S-adenosyl-L-homocysteine in the cytosol. MNXR126997_c, no gene assigned.
- N(6)-L-threonylcarbamoyladenosine 5'-phosphate residue + 2 S-adenosyl-L-methionine + AH2 + thiol group <-> 2 H(+) + 2-methylthio-N(6)-L-threonylcarbamoyladenine residue + S-adenosyl-L-homocysteine + 5'-deoxyadenosine + A + H group + L-methionine in the cytosol. MNXR126996_c, no gene assigned.
- S-adenosyl-L-methionine + chondrochloren A <-> H(+) + chondrochloren B + S-adenosyl-L-homocysteine in the cytosol. MNXR120629_c, no gene assigned.
- CO2 + chondrochloren B + FADH2 <-> 2 H(+) + 1'-carboxy-chondrochloren B + FAD in the cytosol. MNXR120628_c, no gene assigned.
- S-adenosyl-L-methionine + 3-hydroxy-D-kynurenine <-> H(+) + 3-hydroxy-4-methyl-D-kynurenine + S-adenosyl-L-homocysteine in the cytosol. MNXR120632_c, no gene assigned.
- 3-hydroxy-4-methyl-D-kynurenine + H2O <-> H(+) + L-alanine + 3-hydroxy-4-methylanthranilate in the cytosol. MNXR120633_c, no gene assigned.
- pyruvate + [5-(aminomethyl)-3-furyl]methyl phosphate <-> L-alanine + 4-(hydroxymethyl)-2-furancarboxaldehyde phosphate in the cytosol. MNXR114341_c, no gene assigned.
- L-anticapsin + ATP + L-alanine <-> H(+) + bacilysin + ADP + phosphate in the cytosol. MNXR114366_c, no gene assigned.
- pyruvate + (R)-3-aminoisobutyric acid zwitterion <-> L-alanine + (S)-methylmalonate semialdehyde in the cytosol. MNXR115181_c, no gene assigned.
- D-1-guanidino-1-deoxy-3-dehydro-scyllo-inositol + L-alanine <-> pyruvate + 1D-3-ammmonio-1-guanidiniumyl-1,3-dideoxy-scyllo-inositol(2+) in the cytosol. MNXR115182_c, no gene assigned.
- pyruvate + acetone oxime <-> pyruvate oxime + acetone in the cytosol. MNXR108431_c, no gene assigned.
- pyruvate + hydroxylamine <-> H2O + pyruvate oxime in the cytosol. MNXR121671_c, no gene assigned.
- H(+) + nitrite + pyruvate <-> pyruvate oxime + O2 in the cytosol. MNXR121672_c, no gene assigned.
- H(+) + (7S)-marmesin + O2 + NADPH <-> 2 H2O + acetone + psoralen + NADP(+) in the cytosol. MNXR111777_c, no gene assigned.
- H(+) + O2 + (S)-columbianetin + NADPH <-> 2 H2O + angelicin + acetone + NADP(+) in the cytosol. MNXR112482_c, no gene assigned.
- (1E,4S,5E,7R)-germacra-1(10),5-dien-11-ol + H2O <-> (-)-geosmin + acetone in the cytosol. MNXR112909_c, no gene assigned.
- (-)-geosmin <-> H2O + (1S,4aS)-1,4a-dimethyl-1,2,3,4,4a,5,6,8a-octahydronaphthalene in the cytosol. MNXR122842_c, no gene assigned.
- (1E,4S,5E,7R)-germacra-1(10),5-dien-11-ol <-> (1S,4aS)-1,4a-dimethyl-1,2,3,4,4a,5,6,8a-octahydronaphthalene + acetone in the cytosol. MNXR122841_c, no gene assigned.
- H(+) + acetone + O2 + NADPH <-> H2O + NADP(+) + methyl acetate in the cytosol. MNXR114024_c, no gene assigned.
- H(+) + 15-oxo-prostaglandin E2 + NADPH <-> 13,14-dihydro-15-oxo-prostaglandin E2 + NADP(+) in the cytosol. MNXR108965_c, no gene assigned.
- H(+) + NADH + 15-oxo-prostaglandin E2 <-> 13,14-dihydro-15-oxo-prostaglandin E2 + NAD(+) in the cytosol. MNXR108964_c, no gene assigned.
- 4beta-hydroxymethyl-4alpha-methyl-5alpha-cholest-7-en-3beta-ol + H2O + NAD(+) <-> H(+) + NADH + 4,4-dimethyl-5alpha-cholest-7-en-3beta-ol + O2 in the cytosol. MNXR108929_c, no gene assigned.
- 4beta-hydroxymethyl-4alpha-methyl-5alpha-cholest-7-en-3beta-ol + H2O + NADP(+) <-> H(+) + 4,4-dimethyl-5alpha-cholest-7-en-3beta-ol + O2 + NADPH in the cytosol. MNXR109792_c, no gene assigned.
- 2 H(+) + 3 NADH + 4,4-dimethyl-5alpha-cholest-7-en-3beta-ol + 3 O2 <-> 4 H2O + 3 NAD(+) + 3beta-hydroxy-4beta-methyl-5alpha-cholest-7-ene-4alpha-carboxylate in the cytosol. MNXR113440_c, no gene assigned.
- CO2 + 4alpha-methyl-5alpha-cholest-7-en-3-one + NADPH <-> NADP(+) + 3beta-hydroxy-4beta-methyl-5alpha-cholest-7-ene-4alpha-carboxylate in the cytosol. MNXR110848_c, no gene assigned.
- H(+) + NADPH + Stizolobate <-> 4-(L-alanin-3-yl)-2-hydroxy-cis,cis-muconate 6-semialdehyde + NADP(+) in the cytosol. MNXR108993_c, no gene assigned.
- H(+) + NADH + Stizolobate <-> 4-(L-alanin-3-yl)-2-hydroxy-cis,cis-muconate 6-semialdehyde + NAD(+) in the cytosol. MNXR108992_c, no gene assigned.
- 4-(L-alanin-3-yl)-2-hydroxy-cis,cis-muconate 6-semialdehyde <-> H2O + betalamic acid in the cytosol. MNXR112330_c, no gene assigned.
- H(+) + betalamic acid + cyclo-Dopa 5-O-glucoside <-> H2O + Betanin in the cytosol. MNXR112314_c, no gene assigned.
- H(+) + UDP + amaranthin <-> Betanin + UDP-alpha-D-glucuronate in the cytosol. MNXR112318_c, no gene assigned.
- lampranthin I + D-glucose <-> Betanin + 1-O-(4-coumaroyl)-beta-D-glucose in the cytosol. MNXR118696_c, no gene assigned.
- UDP + Betanin <-> betanidin + UDP-D-glucose in the cytosol. MNXR143663_c, no gene assigned.
- betalamic acid + leucodopachrome <-> H2O + betanidin in the cytosol. MNXR112315_c, no gene assigned.
- H(+) + betanidin <-> Dopaxanthin quinone in the cytosol. MNXR112323_c, no gene assigned.
- betanidin quinone + 2 H2O <-> H2O2 + betanidin in the cytosol. MNXR122410_c, no gene assigned.
- UDP + Gomphrenin-I <-> betanidin + UDP-D-glucose in the cytosol. MNXR143664_c, no gene assigned.
- H(+) + UDP + N-acyl-1-beta-D-glucosyl-15-methylhexadecasphing-4-enine <-> UDP-D-glucose + N-acyl-15-methylhexadecasphing-4-enine in the cytosol. MNXR141328_c, no gene assigned.
- delphinidin 3,5-bis-O-beta-D-glucoside + UDP-D-glucose <-> H(+) + UDP + delphinidin 3,3',5-tri-O-beta-D-glucoside in the cytosol. MNXR141590_c, no gene assigned.
- CoA + Albireodelphin <-> caffeoyl-CoA + delphinidin 3,3',5-tri-O-beta-D-glucoside in the cytosol. MNXR144067_c, no gene assigned.
- hydrocaffeoyl-CoA + trans-caffeate <-> 3-(3,4-dihydroxyphenyl)propanoate + caffeoyl-CoA in the cytosol. MNXR114504_c, no gene assigned.
- CoA + 2-caffeoylisocitrate(3-) <-> D-threo-isocitrate + caffeoyl-CoA in the cytosol. MNXR115060_c, no gene assigned.
- D-threo-isocitrate <-> D-erythro-isocitrate(3-) in the cytosol. MNXR107439_c, no gene assigned.
- D-threo-isocitrate <-> succinate + glyoxylate in the cytosol. MNXR115982_c, no gene assigned.
- CO2 + TRIBOA-glucoside + succinate <-> DIBOA-glucoside + 2-oxoglutarate + O2 in the cytosol. MNXR112459_c, no gene assigned.
- H(+) + DIBOA-glucoside + UDP <-> DIBOA + UDP-D-glucose in the cytosol. MNXR141660_c, no gene assigned.
- H(+) + HBOA + O2 + NADPH <-> H2O + DIBOA + NADP(+) in the cytosol. MNXR111064_c, no gene assigned.
- DIBOA + D-glucose <-> H2O + DIBOA beta-D-glucoside in the cytosol. MNXR117921_c, no gene assigned.
- CO2 + succinate + TRIBOA beta-D-glucoside <-> 2-oxoglutarate + DIBOA beta-D-glucoside + O2 in the cytosol. MNXR121872_c, no gene assigned.
- 2-oxoglutarate + dTDP-4-amino-2,3,4,6-tetradeoxy-alpha-D-hexopyranose <-> dTDP-4-dehydro-2,3,6-trideoxy-alpha-D-hexopyranose + L-glutamate in the cytosol. MNXR112422_c, no gene assigned.
- 2 H(+) + 2 [2Fe-2S](1+) + dTDP-4-dehydro-2,6-dideoxy-alpha-D-glucose <-> H2O + 2 [2Fe-2S](2+) + dTDP-4-dehydro-2,3,6-trideoxy-alpha-D-hexopyranose in the cytosol. MNXR128913_c, no gene assigned.
- 2 H(+) + (6R)-5,10-methylenetetrahydrofolate + 2 [2Fe-2S](1+) <-> (6S)-5-methyl-5,6,7,8-tetrahydrofolate + 2 [2Fe-2S](2+) in the cytosol. MNXR125764_c, no gene assigned.
- methyl-Co(III) + (6S)-5,6,7,8-tetrahydrofolate <-> H(+) + (6S)-5-methyl-5,6,7,8-tetrahydrofolate + Co(+) in the cytosol. MNXR128288_c, no gene assigned.
- H(+) + (6S)-5-methyl-5,6,7,8-tetrahydrofolate + O2 + ADP + phosphate <-> 2 H2O + (6S)-10-formyltetrahydrofolate + ATP in the cytosol. MNXR137388_c, no gene assigned.
- 3'-(L-methionyl)adenylyl group + (6S)-10-formyltetrahydrofolate <-> H(+) + O-adenylyl-(N-formyl-L-methionine) group + (6S)-5,6,7,8-tetrahydrofolate in the cytosol. MNXR126196_c, no gene assigned.
- (6R)-5,10-methylenetetrahydrofolate + H2O + dCMP <-> 5-hydroxymethyldeoxycytidylate + (6S)-5,6,7,8-tetrahydrofolate in the cytosol. MNXR107113_c, no gene assigned.
- 5-hydroxymethyldeoxycytidylate + ATP <-> 2'-deoxy-5-hydroxymethyl-CDP + ADP in the cytosol. MNXR106406_c, no gene assigned.
- ATP + 2'-deoxy-5-hydroxymethyl-CDP <-> ADP + 2'-deoxy-5-hydroxymethyl-CTP in the cytosol. MNXR106405_c, no gene assigned.
- 5-hydroxymethyldeoxycytidylate + MNXM725867 <-> H2O + dCMP + 5-10-Methylenetetrahydrofolate in the cytosol. MNXR144512_c, no gene assigned.
- (6R)-5,10-methylenetetrahydrofolate + dCMP <-> 2'-deoxy-5-methyl-5'-cytidylate + 7,8-dihydrofolate in the cytosol. MNXR107114_c, no gene assigned.
- 2'-deoxy-5-methyl-5'-cytidylate + ATP <-> 5-methyldeoxycytidine 5'-diphosphate(3-) + ADP in the cytosol. MNXR108750_c, no gene assigned.
- H(+) + 2'-deoxy-5-methyl-5'-cytidylate + 7,8-dihydrofolate <-> dCMP + 5,10-Methylenetetrahydrofolate in the cytosol. MNXR141667_c, no gene assigned.
- H(+) + 2'-deoxy-5-methyl-5'-cytidylate + 7,8-dihydrofolate <-> dCMP + 5-10-Methylenetetrahydrofolate in the cytosol. MNXR141900_c, no gene assigned.
- (R)-lipoate + H2O + dCMP <-> CMP + (R)-dihydrolipoate in the cytosol. MNXR144370_c, no gene assigned.
- H(+) + (R)-lipoate + NADPH <-> NADP(+) + (R)-dihydrolipoate in the cytosol. MNXR144008_c, no gene assigned.
- H(+) + NADPH + Stizolobinate <-> 5-(L-alanin-3-yl)-2-hydroxy-cis,cis-muconate 6-semialdehyde(1-) + NADP(+) in the cytosol. MNXR108995_c, no gene assigned.
- H(+) + NADH + Stizolobinate <-> 5-(L-alanin-3-yl)-2-hydroxy-cis,cis-muconate 6-semialdehyde(1-) + NAD(+) in the cytosol. MNXR108994_c, no gene assigned.
- 3alpha,7alpha-dihydroxy-5beta-cholestan-26-al + H2O + NAD(+) <-> 2 H(+) + NADH + 3alpha,7alpha-Dihydroxy-5beta-cholestanate in the cytosol. MNXR108934_c, no gene assigned.
- diphosphate + AMP + 3alpha,7alpha-dihydroxy-5beta-cholestanoyl-CoA <-> CoA + ATP + 3alpha,7alpha-Dihydroxy-5beta-cholestanate in the cytosol. MNXR108935_c, no gene assigned.
- diphosphate + AMP + (25R)-3alpha,7alpha-dihydroxy-5beta-cholestan-26-oyl-CoA(4-) <-> CoA + ATP + 3alpha,7alpha-Dihydroxy-5beta-cholestanate in the cytosol. MNXR112242_c, no gene assigned.
- 3alpha,7alpha-dihydroxy-5beta-cholestan-26-al + O2 + NADPH <-> H2O + NADP(+) + 3alpha,7alpha-Dihydroxy-5beta-cholestanate in the cytosol. MNXR124749_c, no gene assigned.
- H(+) + bunolol + NADPH <-> (+-)-5-[3-(tert-butylammonio)-2-hydroxypropoxy]-1,2,3,4-tetrahydro-1-naphthol(1+) + NADP(+) in the cytosol. MNXR109008_c, no gene assigned.
- H(+) + NH4(+) + 2-amino-5-oxohexanoate + NADPH <-> H2O + 2,5-diaminohexanoate + NADP(+) in the cytosol. MNXR109048_c, no gene assigned.
- H(+) + NADH + NH4(+) + 2-amino-5-oxohexanoate <-> H2O + 2,5-diaminohexanoate + NAD(+) in the cytosol. MNXR109047_c, no gene assigned.
- 5beta-cholestane-3alpha,7alpha,26-triol + NAD(+) <-> H(+) + NADH + 3alpha,7alpha-dihydroxy-5beta-cholestan-26-al in the cytosol. MNXR109129_c, no gene assigned.
- 5beta-cholestane-3alpha,7alpha,26-triol + NADP(+) <-> H(+) + 3alpha,7alpha-dihydroxy-5beta-cholestan-26-al + NADPH in the cytosol. MNXR124750_c, no gene assigned.
- H(+) + NADH + 3alpha,7alpha-dihydroxy-24-oxo-5beta-cholestan-26-oyl-CoA <-> 3alpha,7alpha,24-trihydroxy-5beta-cholestan-26-oyl-CoA + NAD(+) in the cytosol. MNXR109134_c, no gene assigned.
- H2O + (24E)-3alpha,7alpha-dihydroxy-5beta-cholest-24-en-26-oyl-CoA <-> 3alpha,7alpha,24-trihydroxy-5beta-cholestan-26-oyl-CoA in the cytosol. MNXR109133_c, no gene assigned.
- H(+) + NADH + 7alpha-hydroxy-5beta-cholestan-3-one <-> NAD(+) + 5beta-cholestane-3alpha,7alpha-diol in the cytosol. MNXR109139_c, no gene assigned.
- H(+) + 7alpha-hydroxy-5beta-cholestan-3-one + NADPH <-> NADP(+) + 5beta-cholestane-3alpha,7alpha-diol in the cytosol. MNXR109140_c, no gene assigned.
- H(+) + (S)-cheilanthifoline + O2 + NADPH <-> 2 H2O + (S)-stylopine + NADP(+) in the cytosol. MNXR109049_c, no gene assigned.
- H(+) + (R)-reticuline + O2 + NADPH <-> 2 H2O + salutaridine + NADP(+) in the cytosol. MNXR109055_c, no gene assigned.
- H(+) + salutaridine + NADPH <-> (7S)-salutaridinol + NADP(+) in the cytosol. MNXR109056_c, no gene assigned.
- H(+) + protopine + O2 + NADPH <-> H2O + 6-hydroxyprotopine + NADP(+) in the cytosol. MNXR109058_c, no gene assigned.
- dihydrosanguinarine + 2 H2O <-> 6-hydroxyprotopine in the cytosol. MNXR109060_c, no gene assigned.
- H2O + protopine + NADP(+) <-> (S)-cis-N-methylstylopine + O2 + NADPH in the cytosol. MNXR109059_c, no gene assigned.
- H(+) + dihydrosanguinarine + O2 + NADPH <-> H2O + 10-hydroxydihydrosanguinarine + NADP(+) in the cytosol. MNXR109061_c, no gene assigned.
- H(+) + O2 + NADPH + cholest-5-ene <-> H2O + NADP(+) + 5,6beta-epoxy-5beta-cholestane in the cytosol. MNXR109117_c, no gene assigned.
- H(+) + O2 + NADPH + cholest-5-ene <-> H2O + NADP(+) + 5,6alpha-epoxy-5alpha-cholestane in the cytosol. MNXR109118_c, no gene assigned.
- 7alpha-hydroxy-5beta-cholestan-3-one + NADP(+) <-> H(+) + 7alpha-hydroxycholest-4-en-3-one + NADPH in the cytosol. MNXR109138_c, no gene assigned.
- H(+) + O2 + 7alpha-hydroxycholest-4-en-3-one + NADPH <-> H2O + NADP(+) + 7alpha,12alpha-dihydroxycholest-4-en-3-one in the cytosol. MNXR125602_c, no gene assigned.
- 7alpha,12alpha-dihydroxy-5beta-cholestan-3-one + NADP(+) <-> H(+) + NADPH + 7alpha,12alpha-dihydroxycholest-4-en-3-one in the cytosol. MNXR109141_c, no gene assigned.
- 2 Fe(3+) + H2O + 7alpha,12alpha-dihydroxycholest-4-en-3-one <-> 2 H(+) + 2 Fe(2+) + O2 + 7alpha-hydroxycholest-4-en-3-one in the cytosol. MNXR128561_c, no gene assigned.
- a (5Z,9Z,12Z,15Z)-octadecatetraenoyl-containing glycerolipid + 2 Fe(3+) + 2 H2O <-> 2 H(+) + 2 Fe(2+) + (9Z,12Z,15Z)-octadecatrienoyl-containing glycerolipid + O2 in the cytosol. MNXR127155_c, no gene assigned.
- a (9Z,12E)-octadecadienoyl-containing glycerolipid + 2 Fe(3+) + 2 H2O <-> 2 H(+) + 2 Fe(2+) + a (9Z)-octadecenoyl-containing glycerolipid + O2 in the cytosol. MNXR127157_c, no gene assigned.
- 2 Fe(3+) + H2O + N2 <-> 2 H(+) + 2 Fe(2+) + nitrous oxide in the cytosol. MNXR127978_c, no gene assigned.
- 2 Fe(3+) + butan-1-ol <-> 2 H(+) + butanal + 2 Fe(2+) in the cytosol. MNXR128035_c, no gene assigned.
- butanal + NADP(+) <-> H(+) + (Z)-but-2-enal + NADPH in the cytosol. MNXR117469_c, no gene assigned.
- (Z)-2-buten-1-ol + NADP(+) <-> H(+) + (Z)-but-2-enal + NADPH in the cytosol. MNXR117477_c, no gene assigned.
- butanal + CO2 <-> H(+) + 2-oxopentanoate in the cytosol. MNXR119051_c, no gene assigned.
- 3-methyl-2-oxobutanoate <-> 2-oxopentanoate in the cytosol. MNXR119050_c, no gene assigned.
- NADH + CO2 + 2-oxopentanoate <-> 3-ethylmalate(2-) + NAD(+) in the cytosol. MNXR119052_c, no gene assigned.
- H(+) + NADH + 3-ethyl-2-oxosuccinate <-> 3-ethylmalate(2-) + NAD(+) in the cytosol. MNXR121502_c, no gene assigned.
- H(+) + NADH + 7alpha,12alpha-dihydroxy-5beta-cholestan-3-one <-> 5beta-cholestane-3alpha,7alpha,12alpha-triol + NAD(+) in the cytosol. MNXR109142_c, no gene assigned.
- H(+) + 7alpha,12alpha-dihydroxy-5beta-cholestan-3-one + NADPH <-> NADP(+) + 5beta-cholestane-3alpha,7alpha,12alpha-triol in the cytosol. MNXR109143_c, no gene assigned.
- H(+) + 4,5beta-dihydrocortisone + NADPH <-> NADP(+) + 3alpha,11beta,21-Trihydroxy-20-oxo-5beta-pregnan-18-al in the cytosol. MNXR109153_c, no gene assigned.
- H(+) + NADH + 4,5beta-dihydrocortisone <-> 3alpha,11beta,21-Trihydroxy-20-oxo-5beta-pregnan-18-al + NAD(+) in the cytosol. MNXR109152_c, no gene assigned.
- H(+) + NADH + 21-Hydroxy-5beta-pregnane-3,11,20-trione <-> 3alpha,21-Dihydroxy-5beta-pregnane-11,20-dione + NAD(+) in the cytosol. MNXR109157_c, no gene assigned.
- H(+) + 21-Hydroxy-5beta-pregnane-3,11,20-trione + NADPH <-> 3alpha,21-Dihydroxy-5beta-pregnane-11,20-dione + NADP(+) in the cytosol. MNXR109158_c, no gene assigned.
- H(+) + NADH + 3alpha,21-Dihydroxy-5beta-pregnane-11,20-dione <-> NAD(+) + 3alpha,20alpha,21-Trihydroxy-5beta-pregnan-11-one in the cytosol. MNXR109159_c, no gene assigned.
- H(+) + NADH + 5beta-pregnane-3,20-dione <-> NAD(+) + 3alpha-hydroxy-5beta-pregnan-20-one in the cytosol. MNXR109160_c, no gene assigned.
- H(+) + NADH + 3alpha-hydroxy-5beta-pregnan-20-one <-> Pregnanediol + NAD(+) in the cytosol. MNXR109162_c, no gene assigned.
- H(+) + NADPH + 3alpha-hydroxy-5beta-pregnan-20-one <-> NADP(+) + Pregnanediol in the cytosol. MNXR129975_c, no gene assigned.
- H(+) + 5beta-pregnane-3,20-dione + NADPH <-> NADP(+) + 3alpha-hydroxy-5beta-pregnan-20-one in the cytosol. MNXR109161_c, no gene assigned.
- H(+) + 20-hydroxycholesterol + O2 + NADPH <-> H2O + 17alpha,20alpha-Dihydroxycholesterol + NADP(+) in the cytosol. MNXR109166_c, no gene assigned.
- 3,4-dihydroxymandelaldehyde + H2O + NADP(+) <-> 2 H(+) + 3,4-dihydroxymandelic acid + NADPH in the cytosol. MNXR109189_c, no gene assigned.
- 3,4-dihydroxymandelaldehyde + H2O + NAD(+) <-> 2 H(+) + NADH + 3,4-dihydroxymandelic acid in the cytosol. MNXR109188_c, no gene assigned.
- H(+) + eriodictyol + NADPH <-> 3-deoxyleucocyanidin + NADP(+) in the cytosol. MNXR109203_c, no gene assigned.
- CO2 + 2 H2O + succinate + luteolinidin <-> 2-oxoglutarate + 3-deoxyleucocyanidin + O2 in the cytosol. MNXR118677_c, no gene assigned.
- (2S,3S)-hydroxyarginine + CO2 + succinate <-> 2-oxoglutarate + O2 + L-arginine in the cytosol. MNXR112792_c, no gene assigned.
- morphine + CO2 + succinate + formaldehyde <-> codeine + 2-oxoglutarate + O2 in the cytosol. MNXR112826_c, no gene assigned.
- codeine + NADP(+) <-> H(+) + codeinone + NADPH in the cytosol. MNXR109335_c, no gene assigned.
- codeinone <-> neopinone in the cytosol. MNXR109336_c, no gene assigned.
- codeine + NAD(+) <-> H(+) + NADH + codeinone in the cytosol. MNXR129361_c, no gene assigned.
- H(+) + NADH + codeinone <-> hydrocodone + NAD(+) in the cytosol. MNXR133806_c, no gene assigned.
- dihydrocodeine + NAD(+) <-> H(+) + NADH + hydrocodone in the cytosol. MNXR129359_c, no gene assigned.
- dihydrocodeine + NADP(+) <-> H(+) + hydrocodone + NADPH in the cytosol. MNXR129385_c, no gene assigned.
- (5-hydroxyindol-3-yl)acetaldehyde + H2O + NAD(+) <-> 2 H(+) + NADH + (5-hydroxyindol-3-yl)acetate in the cytosol. MNXR109205_c, no gene assigned.
- (5-hydroxyindol-3-yl)acetaldehyde + H2O + O2 <-> H(+) + (5-hydroxyindol-3-yl)acetate + H2O2 in the cytosol. MNXR109206_c, no gene assigned.
- 2 H(+) + NADH + 5-(2'-carboxyethyl)-4,6-dihydroxypicolinate <-> H2O + 5-(2'-formylethyl)-4,6-dihydroxypicolinic acid + NAD(+) in the cytosol. MNXR109216_c, no gene assigned.
- 2 H(+) + 5-(2'-carboxyethyl)-4,6-dihydroxypicolinate + NADPH <-> H2O + 5-(2'-formylethyl)-4,6-dihydroxypicolinic acid + NADP(+) in the cytosol. MNXR109217_c, no gene assigned.
- CO2 + 5-(2'-formylethyl)-4,6-dihydroxypicolinic acid <-> H(+) + 5-(3'-carboxy-3'-oxopropyl)-4,6-dihydroxypicolinate in the cytosol. MNXR109218_c, no gene assigned.
- H(+) + 5-(3-carboxy-3-oxoprop-1-en-1-yl)-4,6-dihydroxypyridine-2-carboxylate + NADPH <-> NADP(+) + 5-(3'-carboxy-3'-oxopropyl)-4,6-dihydroxypicolinate in the cytosol. MNXR109211_c, no gene assigned.
- H(+) + trans-Hex-2-enoyl-[acp] + NADPH <-> Hexanoyl-[acp] + NADP(+) in the cytosol. MNXR109247_c, no gene assigned.
- H(+) + NADH + trans-Hex-2-enoyl-[acp] <-> Hexanoyl-[acp] + NAD(+) in the cytosol. MNXR109246_c, no gene assigned.
- 7 CoA + noranthrone + 7 CO2 + 2 H2O + holo-[acyl-carrier protein] <-> 6 H(+) + Hexanoyl-[acp] + 7 malonyl-CoA in the cytosol. MNXR113597_c, no gene assigned.
- CoA + CO2 + 3-Oxooctanoyl-[acp] <-> H(+) + Hexanoyl-[acp] + malonyl-CoA in the cytosol. MNXR122923_c, no gene assigned.
- an anthocyanidin 3-O-(6-O-malonyl-beta-D-glucoside) + CoA <-> malonyl-CoA + an anthocyanidin 3-O-beta-D-glucoside in the cytosol. MNXR110938_c, no gene assigned.
- CoA + malonylglycitin <-> malonyl-CoA + glycitin in the cytosol. MNXR111312_c, no gene assigned.
- CoA + malonyldaidzin <-> daidzein 7-O-beta-D-glucoside + malonyl-CoA in the cytosol. MNXR111314_c, no gene assigned.
- H(+) + daidzein 7-O-beta-D-glucoside + malonate <-> H2O + malonyldaidzin in the cytosol. MNXR121676_c, no gene assigned.
- H(+) + daidzein + D-glucose <-> H2O + daidzein 7-O-beta-D-glucoside in the cytosol. MNXR121678_c, no gene assigned.
- H(+) + beta-D-glucose + daidzein <-> H2O + daidzein 7-O-beta-D-glucoside in the cytosol. MNXR131253_c, no gene assigned.
- daidzein + UDP-D-glucose <-> UDP + daidzein 7-O-beta-D-glucoside in the cytosol. MNXR143620_c, no gene assigned.
- CoA + formononetin 7-O-glucoside-6''-O-malonate <-> ononin + malonyl-CoA in the cytosol. MNXR111324_c, no gene assigned.
- H(+) + ononin + malonate <-> H2O + formononetin 7-O-glucoside-6''-O-malonate in the cytosol. MNXR121754_c, no gene assigned.
- H(+) + formononetin + D-glucose <-> H2O + ononin in the cytosol. MNXR121755_c, no gene assigned.
- formononetin + UDP-D-glucose <-> UDP + ononin in the cytosol. MNXR143622_c, no gene assigned.
- CoA + Medicarpin 3-O-glucoside-6'-malonate <-> (-)-Medicocarpin + malonyl-CoA in the cytosol. MNXR111334_c, no gene assigned.
- H(+) + (-)-Medicocarpin + malonate <-> H2O + Medicarpin 3-O-glucoside-6'-malonate in the cytosol. MNXR121696_c, no gene assigned.
- (-)-medicarpin + D-glucose <-> H2O + (-)-Medicocarpin in the cytosol. MNXR121697_c, no gene assigned.
- (-)-medicarpin + UDP-D-glucose <-> H(+) + UDP + (-)-Medicocarpin in the cytosol. MNXR143624_c, no gene assigned.
- CoA + (-)-Maackiain-3-O-glucosyl-6''-O-malonate <-> Trifolirhizin + malonyl-CoA in the cytosol. MNXR111347_c, no gene assigned.
- H(+) + Trifolirhizin + malonate <-> H2O + (-)-Maackiain-3-O-glucosyl-6''-O-malonate in the cytosol. MNXR121722_c, no gene assigned.
- H2O + Trifolirhizin <-> maackiain + D-glucose in the cytosol. MNXR121723_c, no gene assigned.
- H(+) + (-)-Sophorol + NADPH <-> H2O + maackiain + NADP(+) in the cytosol. MNXR111345_c, no gene assigned.
- 7,2'-dihydroxy-4',5'-methylenedioxyisoflavan + NADP(+) <-> H(+) + maackiain + NADPH in the cytosol. MNXR119977_c, no gene assigned.
- maackiain <-> (+)-maackiain in the cytosol. MNXR121613_c, no gene assigned.
- H(+) + NADPH + (+)-Sophorol <-> H2O + (+)-maackiain + NADP(+) in the cytosol. MNXR111341_c, no gene assigned.
- H(+) + O2 + (+)-maackiain + NADPH <-> H2O + NADP(+) + (+)-6a-hydroxymaackiain in the cytosol. MNXR121732_c, no gene assigned.
- H(+) + O2 + NADPH + 2-all-trans-hexaprenylphenol <-> H2O + NADP(+) + 3-(all-trans-hexaprenyl)benzene-1,2-diol in the cytosol. MNXR109266_c, no gene assigned.
- H2O + NADP(+) + 2-hexaprenyl-5-hydroxy-6-methoxy-3-methyl-1,4-benzoquinone <-> O2 + NADPH + 2-hexaprenyl-6-methoxy-3-methyl-1,4-benzoquinone in the cytosol. MNXR109270_c, no gene assigned.
- 2 H(+) + 2 2-hexaprenyl-5-hydroxy-6-methoxy-3-methyl-1,4-benzoquinone <-> O2 + 2 2-hexaprenyl-6-methoxy-3-methyl-1,4-benzoquinone in the cytosol. MNXR137410_c, no gene assigned.
- 3-(all-trans-octaprenyl)benzene-1,2-diol + H2O + NADP(+) <-> H(+) + 2-all-trans-octaprenylphenol + O2 + NADPH in the cytosol. MNXR109272_c, no gene assigned.
- 2 H(+) + adipate(2-) + NADPH <-> H2O + NADP(+) + 6-oxohexanoate in the cytosol. MNXR109317_c, no gene assigned.
- H(+) + O2 + NADPH + 2 (R)-N-methylcoclaurine <-> 2 H2O + NADP(+) + guattegaumerine in the cytosol. MNXR109398_c, no gene assigned.
- 6-hydroxyhexanoate + NADP(+) <-> H(+) + NADPH + 6-oxohexanoate in the cytosol. MNXR109407_c, no gene assigned.
- 6-hydroxyhexanoate + NAD(+) <-> H(+) + NADH + 6-oxohexanoate in the cytosol. MNXR109454_c, no gene assigned.
- 2-hydroxycyclohexan-1-one + O2 + NADPH <-> H2O + NADP(+) + 6-oxohexanoate in the cytosol. MNXR126606_c, no gene assigned.
- H(+) + O2 + resorcinol + NADPH <-> H2O + NADP(+) + benzene-1,2,4-triol in the cytosol. MNXR109424_c, no gene assigned.
- 1,2,3-trihydroxybenzene + H2O + NADP(+) <-> H(+) + O2 + resorcinol + NADPH in the cytosol. MNXR109425_c, no gene assigned.
- H(+) + NADH + O2 + resorcinol <-> H2O + benzene-1,2,4-triol + NAD(+) in the cytosol. MNXR114644_c, no gene assigned.
- 2 H(+) + maleylacetate <-> O2 + benzene-1,2,4-triol in the cytosol. MNXR108506_c, no gene assigned.
- 2 H(+) + NADH + 2-hydroxy-1,4-benzoquinone <-> benzene-1,2,4-triol + NAD(+) in the cytosol. MNXR109547_c, no gene assigned.
- H(+) + hydroquinone + O2 + NADPH <-> H2O + NADP(+) + benzene-1,2,4-triol in the cytosol. MNXR110590_c, no gene assigned.
- H(+) + O2 + NADPH + 4-chlorobiphenyl <-> NADP(+) + (1S,2R)-3-(4-chlorophenyl)cyclohexa-3,5-diene-1,2-diol in the cytosol. MNXR109435_c, no gene assigned.
- H(+) + NADH + 4'-chlorobiphenyl-2,3-diol <-> (1S,2R)-3-(4-chlorophenyl)cyclohexa-3,5-diene-1,2-diol + NAD(+) in the cytosol. MNXR109417_c, no gene assigned.
- H(+) + NADH + O2 + 4-chlorobiphenyl <-> (1S,2R)-3-(4-chlorophenyl)cyclohexa-3,5-diene-1,2-diol + NAD(+) in the cytosol. MNXR109434_c, no gene assigned.
- 2 H(+) + NADH + 1-methyl-4-imidazoleacetate <-> H2O + 1-methylimidazole-4-acetaldehyde + NAD(+) in the cytosol. MNXR109276_c, no gene assigned.
- NH4(+) + 2,3-dihydroxybenzenesulfonate + NAD(+) <-> 2 H(+) + NADH + 2-aminobenzenesulfonate + O2 in the cytosol. MNXR109361_c, no gene assigned.
- H(+) + NADH + quinolin-2-ol + O2 <-> 5,6-dihydroquinoline-2,5,6-triol + NAD(+) in the cytosol. MNXR109362_c, no gene assigned.
- H(+) + NADH + quinolin-2-ol + O2 <-> H2O + quinoline-2,8-diol + NAD(+) in the cytosol. MNXR109363_c, no gene assigned.
- H(+) + NADH + cuminaldehyde <-> 4-isopropylbenzyl alcohol + NAD(+) in the cytosol. MNXR109408_c, no gene assigned.
- H(+) + NADH + O2 + p-cymene <-> H2O + 4-isopropylbenzyl alcohol + NAD(+) in the cytosol. MNXR109439_c, no gene assigned.
- 3-chloroprop-2-en-1-ol + NAD(+) <-> H(+) + NADH + 3-chloroacrylaldehyde in the cytosol. MNXR109409_c, no gene assigned.
- H(+) + NADH + cis-3-Chloroallyl aldehyde <-> cis-3-chloroprop-2-en-1-ol + NAD(+) in the cytosol. MNXR109410_c, no gene assigned.
- 2 H(+) + NADH + p-cumate <-> H2O + cuminaldehyde + NAD(+) in the cytosol. MNXR109411_c, no gene assigned.
- 2 H(+) + NADH + maleylacetate <-> H2O + cis,trans-4-hydroxymuconic semialdehyde(1-) + NAD(+) in the cytosol. MNXR109412_c, no gene assigned.
- H(+) + cis,trans-4-hydroxymuconic semialdehyde(1-) <-> hydroquinone + O2 in the cytosol. MNXR109421_c, no gene assigned.
- H(+) + acetate + hydroquinone <-> H2O + 4-hydroxyphenyl acetate in the cytosol. MNXR110621_c, no gene assigned.
- H(+) + 4'-hydroxyacetophenone + O2 + NADPH <-> H2O + 4-hydroxyphenyl acetate + NADP(+) in the cytosol. MNXR110620_c, no gene assigned.
- CO2 + 4-methylphenol <-> 4-hydroxyphenyl acetate in the cytosol. MNXR110984_c, no gene assigned.
- H(+) + biphenyl + O2 + NADPH <-> (2R,3S)-3-phenylcyclohexa-3,5-diene-1,2-diol + NADP(+) in the cytosol. MNXR109437_c, no gene assigned.
- H(+) + NADH + biphenyl-2,3-diol <-> (2R,3S)-3-phenylcyclohexa-3,5-diene-1,2-diol + NAD(+) in the cytosol. MNXR109415_c, no gene assigned.
- H(+) + NADH + biphenyl + O2 <-> (2R,3S)-3-phenylcyclohexa-3,5-diene-1,2-diol + NAD(+) in the cytosol. MNXR109436_c, no gene assigned.
- H(+) + NADH + 2,3-dihydroxy-p-cumate <-> (2R,3S)-2,3-dihydroxy-2,3-dihydro-p-cumate + NAD(+) in the cytosol. MNXR109416_c, no gene assigned.
- H(+) + NADH + O2 + p-cumate <-> (2R,3S)-2,3-dihydroxy-2,3-dihydro-p-cumate + NAD(+) in the cytosol. MNXR109422_c, no gene assigned.
- cis-4,5-dihydroxycyclohexa-2,6-diene-1,2-dicarboxylate + NAD(+) <-> H(+) + NADH + 4,5-dihydroxyphthalate in the cytosol. MNXR109447_c, no gene assigned.
- CO2 + 3,4-dihydroxybenzoate <-> H(+) + 4,5-dihydroxyphthalate in the cytosol. MNXR107102_c, no gene assigned.
- chloroacetaldehyde + H2O + NAD(+) <-> 2 H(+) + NADH + chloroacetate in the cytosol. MNXR109457_c, no gene assigned.
- 2-chloro-N-(2,6-diethylphenyl)-acetamide + H2O <-> H(+) + chloroacetate + 2,6-Diethylaniline in the cytosol. MNXR120987_c, no gene assigned.
- chloroacetaldehyde + H2O + NADP(+) <-> 2 H(+) + chloroacetate + NADPH in the cytosol. MNXR131712_c, no gene assigned.
- sulfite + NAD(+) + 4-methylcatechol <-> NADH + O2 + toluene-4-sulfonate in the cytosol. MNXR109462_c, no gene assigned.
- H(+) + NADH + 1,2-dihydroxydibenzothiophene <-> cis-1,2-dihydroxy-1,2-dihydrodibenzothiophene + NAD(+) in the cytosol. MNXR109471_c, no gene assigned.
- H(+) + NADH + 2,3-didehydropimeloyl-CoA <-> NAD(+) + pimeloyl-CoA in the cytosol. MNXR109472_c, no gene assigned.
- H(+) + NADH + 5,6-dihydroxy-3-methylquinolin-2(1H)-one <-> 5,6-dihydroxy-3-methyl-5,6-dihydroquinolin-2(1H)-one + NAD(+) in the cytosol. MNXR109473_c, no gene assigned.
- H(+) + NADH + O2 + 3-methylquinolin-2(1H)-one <-> 5,6-dihydroxy-3-methyl-5,6-dihydroquinolin-2(1H)-one + NAD(+) in the cytosol. MNXR121845_c, no gene assigned.
- H(+) + NADH + (1S,4S)-4-hydroxy-3-oxocyclohexane-1-carboxylate <-> (1S,3R,4S)-3,4-dihydroxycyclohexane-1-carboxylate + NAD(+) in the cytosol. MNXR109476_c, no gene assigned.
- H(+) + NADH + o-tolualdehyde <-> 2-Methylbenzyl alcohol + NAD(+) in the cytosol. MNXR109500_c, no gene assigned.
- H(+) + NADH + O2 + o-xylene <-> H2O + 2-Methylbenzyl alcohol + NAD(+) in the cytosol. MNXR109590_c, no gene assigned.
- 9H-fluoren-9-ol + NAD(+) <-> H(+) + NADH + 9H-fluoren-9-one in the cytosol. MNXR109501_c, no gene assigned.
- 9H-fluoren-9-ol + NADP(+) <-> H(+) + 9H-fluoren-9-one + NADPH in the cytosol. MNXR109502_c, no gene assigned.
- H(+) + NADH + 9H-fluoren-9-one + O2 <-> 1-Hydro-1,1a-dihydroxy-9-fluorenone + NAD(+) in the cytosol. MNXR111384_c, no gene assigned.
- (S)-1-phenylethanol + NAD(+) <-> H(+) + NADH + acetophenone in the cytosol. MNXR109504_c, no gene assigned.
- acetophenone + 2 H2O + NAD(+) <-> H(+) + NADH + (S)-1-phenylethanol + O2 in the cytosol. MNXR109574_c, no gene assigned.
- 2 H(+) + (S)-1-phenylethanol + 2 e(-) <-> 1-phenylethanol in the cytosol. MNXR135418_c, no gene assigned.
- H(+) + NADH + acetophenone <-> 1-phenylethanol + NAD(+) in the cytosol. MNXR130013_c, no gene assigned.
- 2 ethylbenzene + O2 <-> 2 1-phenylethanol in the cytosol. MNXR134553_c, no gene assigned.
- acetophenone + 2 H2O + NAD(+) <-> H(+) + NADH + O2 + 1-phenylethanol in the cytosol. MNXR134554_c, no gene assigned.
- H(+) + NADH + 3-Vinylcatechol <-> (1R,2S)-3-ethenylcyclohexa-3,5-diene-1,2-diol + NAD(+) in the cytosol. MNXR109505_c, no gene assigned.
- H(+) + NADH + styrene + O2 <-> (1R,2S)-3-ethenylcyclohexa-3,5-diene-1,2-diol + NAD(+) in the cytosol. MNXR109565_c, no gene assigned.
- H(+) + NADH + 2,3-dihydroxy-DDT <-> (1S,2S)-DDT-2,3-dihydrodiol + NAD(+) in the cytosol. MNXR109543_c, no gene assigned.
- H(+) + 2,3-dihydroxy-DDT + NADPH <-> (1S,2S)-DDT-2,3-dihydrodiol + NADP(+) in the cytosol. MNXR109544_c, no gene assigned.
- H(+) + 6-deoxyerythronolide B + O2 + NADPH <-> H2O + NADP(+) + erythronolide B in the cytosol. MNXR109443_c, no gene assigned.
- H(+) + NADPH + nitrosobenzene <-> N-phenylhydroxylamine + NADP(+) in the cytosol. MNXR109548_c, no gene assigned.
- 2-aminophenol <-> N-phenylhydroxylamine in the cytosol. MNXR109532_c, no gene assigned.
- 2 H(+) + nitrobenzene + 2 NADPH <-> H2O + N-phenylhydroxylamine + 2 NADP(+) in the cytosol. MNXR122497_c, no gene assigned.
- H2O + 4-dedimethylamino-4-oxo-anhydrotetracycline + NADP(+) <-> O2 + 4-hydroxy-6-methylpretetramide + NADPH in the cytosol. MNXR109605_c, no gene assigned.
- 2 H(+) + 6-methylpretetramide + O2 + NADPH <-> H2O + NADP(+) + 4-hydroxy-6-methylpretetramide in the cytosol. MNXR109606_c, no gene assigned.
- 2 H(+) + 4-dedimethylamino-4-oxo-anhydrotetracycline + NADPH <-> H2O + NADP(+) + 4-hydroxy-6-methylpretetramide in the cytosol. MNXR134563_c, no gene assigned.
- H(+) + (3R,5R)-clavulanate-9-aldehyde + NADPH <-> NADP(+) + clavulanate in the cytosol. MNXR109613_c, no gene assigned.
- H(+) + erythromycin B + O2 + NADPH <-> H2O + erythromycin A + NADP(+) in the cytosol. MNXR109654_c, no gene assigned.
- erythromycin A + O2 <-> H2O + erythromycin E in the cytosol. MNXR109652_c, no gene assigned.
- H2O + trimethylamine N-oxide + NADP(+) <-> trimethylamine + O2 + NADPH in the cytosol. MNXR109720_c, no gene assigned.
- thioredoxin disulfide + H2O + acetyl phosphate + trimethylamine <-> 2 H(+) + betaine + phosphate + thioredoxin in the cytosol. MNXR110915_c, no gene assigned.
- H(+) + H2O2 + betaine <-> H2O + O2 + betaine aldehyde in the cytosol. MNXR111779_c, no gene assigned.
- H(+) + betaine aldehyde + NADPH <-> NADP(+) + choline in the cytosol. MNXR112092_c, no gene assigned.
- H(+) + 4,4-dimethyl-5alpha-cholesta-8,14,24-trien-3beta-ol + NADPH <-> NADP(+) + 4,4-dimethyl-5alpha-cholesta-8,24-dien-3beta-ol in the cytosol. MNXR109728_c, no gene assigned.
- 2 H(+) + NADPH + o-toluate <-> H2O + NADP(+) + o-tolualdehyde in the cytosol. MNXR109745_c, no gene assigned.
- sn-glycerol 1-phosphate + NADP(+) <-> H(+) + NADPH + dihydroxyacetone phosphate in the cytosol. MNXR109760_c, no gene assigned.
- sn-glycerol 1-phosphate + NAD(+) <-> H(+) + NADH + dihydroxyacetone phosphate in the cytosol. MNXR109759_c, no gene assigned.
- L-aspartate 4-semialdehyde + dihydroxyacetone phosphate <-> 2-amino-4,5-dihydroxy-6-oxo-7-(phosphooxy)heptanoate in the cytosol. MNXR113994_c, no gene assigned.
- H(+) + 2 H2O + 3-amino-4-hydroxybenzoate + phosphate <-> 2-amino-4,5-dihydroxy-6-oxo-7-(phosphooxy)heptanoate in the cytosol. MNXR113808_c, no gene assigned.
- 3-sulfolactaldehyde + dihydroxyacetone phosphate <-> 6-deoxy-6-sulfo-D-fructofuranose 1-phosphate in the cytosol. MNXR114076_c, no gene assigned.
- 6-deoxy-6-sulfo-D-fructofuranose + ATP <-> H(+) + 6-deoxy-6-sulfo-D-fructofuranose 1-phosphate + ADP in the cytosol. MNXR114277_c, no gene assigned.
- D-ribulose 1-phosphate <-> glycolaldehyde + dihydroxyacetone phosphate in the cytosol. MNXR115814_c, no gene assigned.
- 1-(3,4-dimethoxyphenyl)-2-(2-methoxyphenoxy)propane-1,3-diol + H2O2 <-> H2O + 3,4-dimethoxybenzaldehyde + glycolaldehyde + 2-methoxyphenol in the cytosol. MNXR114795_c, no gene assigned.
- H2O2 + 1,2-bis(3,4-dimethoxyphenyl)propane-1,3-diol <-> H2O + 3,4-dimethoxybenzaldehyde + 1-(3,4-dimethoxyphenyl)ethane-1,2-diol in the cytosol. MNXR108903_c, no gene assigned.